Fatty acid synthesis in an organism or community that the file does not name
Subsystem of B_fragilis_HM_20 (behzadk/ParaGEM), a genome-scale metabolic model of an organism or community that the file does not name. It holds 3 reactions and 2 genes.
The model file names no subsystems; reactions are grouped by the subsystem or pathway that their identifiers have in BiGG, VMH, KEGG or MetaCyc, so a group may be only a fragment of its pathway.

1. B-ketoacyl synthetase (octadecanoate), EC 2.3.1.41
   Acetyl-CoA + 23 H+ + 8 Malonyl-CoA + 16 NADPH → 8 CO2 + 9 CoA + 7 H2O + 16 NADP+ + Octadecanoate (n-C18:0)  (cytosol)
   Genes: EFR51460_1 and EFR54122_1

2. B-ketoacyl synthetase (n-C18:1)
   Acetyl-CoA + 22 H+ + 8 Malonyl-CoA + 15 NADPH → 8 CO2 + 9 CoA + 7 H2O + 15 NADP+ + Octadecenoate (n-C18:1)  (cytosol)
   Genes: EFR51460_1 and EFR54122_1

3. B-ketoacyl synthetase (n-C16:1)
   Acetyl-CoA + 19 H+ + 7 Malonyl-CoA + 13 NADPH → 7 CO2 + 8 CoA + 6 H2O + Hexadecenoate (n-C16:1) + 13 NADP+  (cytosol)
   Genes: EFR51460_1 and EFR54122_1